One subsystem of GCA_000018045.1 (dienerlab/2026_strain_course), a genome-scale metabolic model of an organism or community that the file does not name: 40 reactions and 4 genes.

- H2O + TRHL => 2 D-Glucose in the cytosol. alpha,alpha-Trehalose glucohydrolase (EC 3.2.1.28), encoded by CP000822_1_1012 or CP000822_1_4116. KEGG R00010, R06103; MetaNetX MNXR95163.
- D-Glucose + ATP => H+ + ADP + D-glucose-6-phosphate in the cytosol. ATP:D-glucose 6-phosphotransferase (EC 2.7.1.1, 2.7.1.2), encoded by CP000822_1_339. KEGG R00299; MetaNetX MNXR100612.
- D-Glucose + ITP => H+ + D-glucose-6-phosphate + IDP in the cytosol. ITP:D-glucose 6-phosphotransferase (EC 2.7.1.1, 2.7.1.2), encoded by CP000822_1_339. KEGG R00725; MetaNetX MNXR105324.
- D-Glucose + dATP => H+ + D-glucose-6-phosphate + dADP in the cytosol. dATP:D-glucose 6-phosphotransferase (EC 2.7.1.1, 2.7.1.2), encoded by CP000822_1_339. KEGG R01139; MetaNetX MNXR105325.
- ATP + D-Fructose => H+ + ADP + D-fructose-6-phosphate in the cytosol. ATP:D-fructose 6-phosphotransferase (EC 2.7.1.1, 2.7.1.2), encoded by CP000822_1_2455 or CP000822_1_339. KEGG R00760; MetaNetX MNXR106668.
- D-Fructose + ITP => H+ + IDP + D-fructose-6-phosphate in the cytosol. ITP:D-fructose 6-phosphotransferase (EC 2.7.1.1, 2.7.1.2), encoded by CP000822_1_339. KEGG R00876; MetaNetX MNXR106729.
- D-Fructose + dATP => H+ + D-fructose-6-phosphate + dADP in the cytosol. dATP:D-fructose 6-phosphotransferase (EC 2.7.1.1, 2.7.1.2), encoded by CP000822_1_339. KEGG R01140; MetaNetX MNXR106836.
- ATP + D-Mannose => H+ + ADP + D-mannose-6-phosphate in the cytosol. ATP:D-mannose 6-phosphotransferase (EC 2.7.1.1, 2.7.1.2), encoded by CP000822_1_339. KEGG R01326; MetaNetX MNXR95795.
- ITP + D-Mannose => H+ + IDP + D-mannose-6-phosphate in the cytosol. ITP:D-mannose 6-phosphotransferase (EC 2.7.1.1, 2.7.1.2), encoded by CP000822_1_339. KEGG R01327; MetaNetX MNXR105328.
- dATP + D-Mannose => H+ + D-mannose-6-phosphate + dADP in the cytosol. dATP:D-mannose 6-phosphotransferase (EC 2.7.1.1, 2.7.1.2), encoded by CP000822_1_339. KEGG R01330; MetaNetX MNXR105329.
- ATP + GLUM => H+ + ADP + D-Glucosamine phosphate in the cytosol. ATP:D-glucosamine 6-phosphotransferase (EC 2.7.1.1, 2.7.1.2), encoded by CP000822_1_339. KEGG R01961; MetaNetX MNXR100613.
- ITP + GLUM => H+ + IDP + D-Glucosamine phosphate in the cytosol. ITP:D-glucosamine 6-phosphotransferase (EC 2.7.1.1, 2.7.1.2), encoded by CP000822_1_339. KEGG R01964; MetaNetX MNXR105330.
- dATP + GLUM => H+ + D-Glucosamine phosphate + dADP in the cytosol. dATP:D-glucosamine 6-phosphotransferase (EC 2.7.1.1, 2.7.1.2), encoded by CP000822_1_339. KEGG R01965; MetaNetX MNXR105331.
- ATP + D-Hexose => ADP + D-Hexose 6-phosphate in the cytosol. ATP:D-hexose 6-phosphotransferase (EC 2.7.1.1, 2.7.1.2), encoded by CP000822_1_339. KEGG R02848; MetaNetX MNXR107773.
- ITP + D-Hexose => IDP + D-Hexose 6-phosphate in the cytosol. ITP:D-hexose 6-phosphotransferase (EC 2.7.1.1, 2.7.1.2), encoded by CP000822_1_339. KEGG R02849; MetaNetX MNXR107774.
- dATP + D-Hexose => dADP + D-Hexose 6-phosphate in the cytosol. dATP:D-hexose 6-phosphotransferase (EC 2.7.1.1, 2.7.1.2), encoded by CP000822_1_339. KEGG R02850; MetaNetX MNXR107775.
- ATP + Sorbitol => H+ + ADP + Sorbitol 6-phosphate in the cytosol. ATP:D-hexose 6-phosphotransferase (EC 2.7.1.1, 2.7.1.2), encoded by CP000822_1_339. KEGG R02865; MetaNetX MNXR107786.
- ITP + Sorbitol => H+ + IDP + Sorbitol 6-phosphate in the cytosol. ITP:D-hexose 6-phosphotransferase (EC 2.7.1.1, 2.7.1.2), encoded by CP000822_1_339. KEGG R02867; MetaNetX MNXR107788.
- dATP + Sorbitol => H+ + dADP + Sorbitol 6-phosphate in the cytosol. dATP:D-hexose 6-phosphotransferase (EC 2.7.1.1, 2.7.1.2), encoded by CP000822_1_339. KEGG R02868; MetaNetX MNXR107789.
- H2O + TRHL => 2 ALPHA-D-GLUCOSE in the cytosol. R06103 (EC 3.2.1.28), encoded by CP000822_1_1012 or CP000822_1_4116.
- ITP + ALPHA-D-GLUCOSE => H+ + IDP + 6-O-phosphonato-alpha-D-glucopyranose in the cytosol. ITP:D-glucose 6-phosphotransferase (EC 2.7.1.1, 2.7.1.2), encoded by CP000822_1_339.
- dATP + ALPHA-D-GLUCOSE => H+ + dADP + 6-O-phosphonato-alpha-D-glucopyranose in the cytosol. dATP:D-glucose 6-phosphotransferase (EC 2.7.1.1, 2.7.1.2), encoded by CP000822_1_339.
- ATP + ALPHA-D-GLUCOSE => H+ + ADP + 6-O-phosphonato-alpha-D-glucopyranose in the cytosol. ATP:alpha-D-glucose 6-phosphotransferase (EC 2.7.1.1, 2.7.1.2), encoded by CP000822_1_339.
- ATP + D-Fructose => H+ + ADP + 6-O-phosphonato-beta-D-fructofuranose in the cytosol. ATP:D-fructose 6-phosphotransferase (EC 2.7.1.1, 2.7.1.2), encoded by CP000822_1_2455 or CP000822_1_339.
- D-Fructose + ITP => H+ + IDP + 6-O-phosphonato-beta-D-fructofuranose in the cytosol. ITP:D-fructose 6-phosphotransferase (EC 2.7.1.1, 2.7.1.2), encoded by CP000822_1_339.
- D-Fructose + dATP => H+ + dADP + 6-O-phosphonato-beta-D-fructofuranose in the cytosol. dATP:D-fructose 6-phosphotransferase (EC 2.7.1.1, 2.7.1.2), encoded by CP000822_1_339.
- ATP + ALPHA-D-MANNOSE => H+ + ADP + D-mannose-6-phosphate in the cytosol. ATP:D-mannose 6-phosphotransferase (EC 2.7.1.1, 2.7.1.2), encoded by CP000822_1_339.
- ATP + beta-D-Mannose => H+ + ADP + D-mannose-6-phosphate in the cytosol. ATP:D-mannose 6-phosphotransferase (EC 2.7.1.1, 2.7.1.2), encoded by CP000822_1_339.
- ITP + ALPHA-D-MANNOSE => H+ + IDP + D-mannose-6-phosphate in the cytosol. ITP:D-mannose 6-phosphotransferase (EC 2.7.1.1, 2.7.1.2), encoded by CP000822_1_339.
- ITP + beta-D-Mannose => H+ + IDP + D-mannose-6-phosphate in the cytosol. ITP:D-mannose 6-phosphotransferase (EC 2.7.1.1, 2.7.1.2), encoded by CP000822_1_339.
- dATP + ALPHA-D-MANNOSE => H+ + D-mannose-6-phosphate + dADP in the cytosol. dATP:D-mannose 6-phosphotransferase (EC 2.7.1.1, 2.7.1.2), encoded by CP000822_1_339.
- dATP + beta-D-Mannose => H+ + D-mannose-6-phosphate + dADP in the cytosol. dATP:D-mannose 6-phosphotransferase (EC 2.7.1.1, 2.7.1.2), encoded by CP000822_1_339.
- ATP + beta-D-Glucosamine => H+ + ADP + D-Glucosamine phosphate in the cytosol. ATP:D-glucosamine 6-phosphotransferase (EC 2.7.1.1, 2.7.1.2), encoded by CP000822_1_339.
- ITP + beta-D-Glucosamine => H+ + IDP + D-Glucosamine phosphate in the cytosol. ITP:D-glucosamine 6-phosphotransferase (EC 2.7.1.1, 2.7.1.2), encoded by CP000822_1_339.
- dATP + beta-D-Glucosamine => H+ + D-Glucosamine phosphate + dADP in the cytosol. dATP:D-glucosamine 6-phosphotransferase (EC 2.7.1.1, 2.7.1.2), encoded by CP000822_1_339.
- ATP + FRUCTOSE => H+ + ADP + 6-O-phosphonato-beta-D-fructofuranose in the cytosol. ATP:D-fructose 6-phosphotransferase (EC 2.7.1.1, 2.7.1.2), encoded by CP000822_1_2455 or CP000822_1_339.
- H2O + TRHL => 2 beta-D-Glucose in the cytosol. Trehalase (EC 3.2.1.28), encoded by CP000822_1_1012 or CP000822_1_4116.
- beta-D-Glucose + ATP => H+ + ADP + beta-D-Glucose 6-phosphate in the cytosol. ATP:beta-D-glucose 6-phosphotransferase (EC 2.7.1.1, 2.7.1.2), encoded by CP000822_1_339. KEGG R01600; MetaNetX MNXR107081.
- beta-D-Glucose + ITP => H+ + IDP + beta-D-Glucose 6-phosphate in the cytosol. ITP:D-glucose 6-phosphotransferase (EC 2.7.1.1, 2.7.1.2), encoded by CP000822_1_339.
- beta-D-Glucose + dATP => H+ + dADP + beta-D-Glucose 6-phosphate in the cytosol. dATP:D-glucose 6-phosphotransferase (EC 2.7.1.1, 2.7.1.2), encoded by CP000822_1_339.

Genes: CP000822_1_1012, CP000822_1_4116, CP000822_1_339, CP000822_1_2455

Subsystem: trehalose degradation II (cytosolic)